Valine, leucine and isoleucine degradation in Eggerthella sp. CAG:298
Subsystem of 1262876.0 (lanl/friendlyNets), a genome-scale metabolic model of Eggerthella sp. CAG:298. It holds 5 reactions and 6 genes.
The model file names no subsystems; reactions are grouped by the subsystem or pathway that their identifiers have in BiGG, VMH, KEGG or MetaCyc, so a group may be only a fragment of its pathway.

- L-Isoleucine + 2-Oxoglutarate <=> 3MOP + L-Glutamate in the cytosol. L-Isoleucine:2-oxoglutarate aminotransferase (EC 2.6.1.42), encoded by CDD59031.1.
- L-Valine + 2-Oxoglutarate <=> L-Glutamate + 3-Methyl-2-oxobutanoate in the cytosol. L-Valine:2-oxoglutarate aminotransferase (EC 2.6.1.42, 2.6.1.6), encoded by CDD59031.1.
- 2-Oxoglutarate + L-Leucine <=> 4MOP + L-Glutamate in the cytosol. L-Leucine:2-oxoglutarate aminotransferase (EC 2.6.1.42, 2.6.1.6, 2.6.1.67), encoded by CDD59031.1.
- Methacrylyl-CoA + H2O <=> (S)-3-Hydroxyisobutyryl-CoA in the cytosol. (S)-3-Hydroxyisobutyryl-CoA hydro-lyase (EC 4.2.1.17), encoded by CDD60401.1 or CDD60466.1 or CDD58832.1 or CDD58007.1 or CDD58686.1.
- 2-methyl-3-hydroxy-butyryl-CoA <=> H2O + Tiglyl-CoA in the cytosol. (2S,3S)-3-Hydroxy-2-methylbutanoyl-CoA hydro-liase (EC 4.2.1.17), encoded by CDD60401.1 or CDD60466.1 or CDD58832.1 or CDD58007.1 or CDD58686.1.

Genes: CDD59031.1, CDD60401.1, CDD60466.1, CDD58832.1, CDD58007.1, CDD58686.1